HS (PaulineGHG/aucomana): formate assimilation into 5,10-methylenetetrahydrofolate
Organism: an organism or community that the file does not name
3 reactions and 2 genes.

reaction | equation | compartment | EC | gene rule | PMID
Formate:tetrahydrofolate ligase (ADP-forming) | formate + ATP + a tetrahydrofolate => ADP + phosphate + an N10-formyltetrahydrofolate | cytosol | - | EcHS_A2218 | -
methylenetetrahydrofolate dehydrogenase/methenyltetrahydrofolate cyclohydrolase | a 5,10-methenyltetrahydrofolate + H2O <=> an N10-formyltetrahydrofolate + H+ | cytosol | - | EcHS_A0603 | -
methylenetetrahydrofolate dehydrogenase/methenyltetrahydrofolate cyclohydrolase | a 5,10-methylenetetrahydrofolate + NADP+ <=> a 5,10-methenyltetrahydrofolate + NADPH | cytosol | - | EcHS_A0603 | -